A KEGG organism pathway
Organism: Alistipes putredinis (Prokaryotes > Bacteria > Bacteroidota > Alistipes)
Genes are placed on KEGG's reference pathway by orthology. The organism may not use every step.

Reaction sequence 1 (genes listed for only part of it)
1) L-Aspartate <=> 4-Phospho-L-aspartate. ATP + L-Aspartate <=> ADP + 4-Phospho-L-aspartate (R00480, EC 2.7.2.4). Catalysed by bifunctional aspartokinase / homoserine dehydrogenase 1: L6V35_04625.
2) 4-Phospho-L-aspartate <=> L-Aspartate 4-semialdehyde. L-Aspartate 4-semialdehyde + Orthophosphate + NADP+ <=> 4-Phospho-L-aspartate + NADPH + H+ (R02291, EC 1.2.1.11). Catalysed by aspartate-semialdehyde dehydrogenase: L6V35_01745.
3) L-Aspartate 4-semialdehyde <=> (2S,4S)-4-Hydroxy-2,3,4,5-tetrahydrodipicolinate. L-Aspartate 4-semialdehyde + Pyruvate <=> (2S,4S)-4-Hydroxy-2,3,4,5-tetrahydrodipicolinate + H2O (R10147, EC 4.3.3.7). Catalysed by 4-hydroxy-tetrahydrodipicolinate synthase: dapA (L6V35_02335).
4) (2S,4S)-4-Hydroxy-2,3,4,5-tetrahydrodipicolinate <=> 2,3,4,5-Tetrahydrodipicolinate. Reaction R04198 or R04199. No gene is listed for this step.
5) 2,3,4,5-Tetrahydrodipicolinate <=> LL-2,6-Diaminoheptanedioate. Reaction R07613. No gene is listed for this step.
6) LL-2,6-Diaminoheptanedioate <=> meso-2,6-Diaminoheptanedioate. Reaction R02735. No gene is listed for this step.
7) meso-2,6-Diaminoheptanedioate <=> L-Lysine. meso-2,6-Diaminoheptanedioate <=> L-Lysine + CO2 (R00451, EC 4.1.1.20). Catalysed by diaminopimelate decarboxylase: lysA (L6V35_05825).

Reaction sequence 2 (genes listed for only part of it)
1) Chorismate <=> Anthranilate. Reaction R00985 or R00986. No gene is listed for this step.
2) Anthranilate <=> N-(5-Phospho-D-ribosyl)anthranilate. N-(5-Phospho-D-ribosyl)anthranilate + Diphosphate <=> Anthranilate + 5-Phospho-alpha-D-ribose 1-diphosphate (R01073, EC 2.4.2.18). Catalysed by anthranilate phosphoribosyltransferase: trpD (L6V35_07090).
3) N-(5-Phospho-D-ribosyl)anthranilate <=> 1-(2-Carboxyphenylamino)-1-deoxy-D-ribulose 5-phosphate (R03509, EC 5.3.1.24). Catalysed by phosphoribosylanthranilate isomerase: L6V35_07100.
4) 1-(2-Carboxyphenylamino)-1-deoxy-D-ribulose 5-phosphate <=> Indoleglycerol phosphate. 1-(2-Carboxyphenylamino)-1-deoxy-D-ribulose 5-phosphate <=> Indoleglycerol phosphate + CO2 + H2O (R03508, EC 4.1.1.48). Catalysed by indole-3-glycerol phosphate synthase: trpC (L6V35_07095).
5) Indoleglycerol phosphate <=> L-Tryptophan. L-Serine + Indoleglycerol phosphate <=> L-Tryptophan + D-Glyceraldehyde 3-phosphate + H2O (R02722, EC 4.2.1.20). Catalysed by tryptophan synthase alpha chain: trpA (L6V35_07105); tryptophan synthase beta chain: trpB (L6V35_07075).

Reaction sequence 3 (genes listed for only part of it)
1) L-Aspartate <=> 4-Phospho-L-aspartate. Reaction R00480 (L6V35_04625), as in step 1 of reaction sequence 1.
2) 4-Phospho-L-aspartate <=> L-Aspartate 4-semialdehyde. Reaction R02291 (L6V35_01745), as in step 2 of reaction sequence 1.
3) L-Aspartate 4-semialdehyde <=> L-Homoserine. L-Homoserine + NAD+ <=> L-Aspartate 4-semialdehyde + NADH + H+ (R01773, EC 1.1.1.3). Catalysed by bifunctional aspartokinase / homoserine dehydrogenase 1: L6V35_04625. Alternatively: L-Homoserine + NADP+ <=> L-Aspartate 4-semialdehyde + NADPH + H+ (R01775, EC 1.1.1.3). Catalysed by bifunctional aspartokinase / homoserine dehydrogenase 1: L6V35_04625.
4) L-Homoserine <=> O-Phospho-L-homoserine. Reaction R01771. No gene is listed for this step.
5) O-Phospho-L-homoserine <=> L-Threonine. Reaction R01466. No gene is listed for this step.

Reaction sequence 4
1) Dimethylallyl diphosphate + Isopentenyl diphosphate <=> Geranyl diphosphate. Dimethylallyl diphosphate + Isopentenyl diphosphate <=> Diphosphate + Geranyl diphosphate (R01658, EC 2.5.1.1). Catalysed by geranylgeranyl diphosphate synthase, type II: L6V35_05915.
2) Geranyl diphosphate + Isopentenyl diphosphate <=> trans,trans-Farnesyl diphosphate. Geranyl diphosphate + Isopentenyl diphosphate <=> Diphosphate + trans,trans-Farnesyl diphosphate (R02003, EC 2.5.1.10). Catalysed by geranylgeranyl diphosphate synthase, type II: L6V35_05915.
3) trans,trans-Farnesyl diphosphate + Isopentenyl diphosphate <=> Geranylgeranyl diphosphate. trans,trans-Farnesyl diphosphate + Isopentenyl diphosphate <=> Diphosphate + Geranylgeranyl diphosphate (R02061, EC 2.5.1.29). Catalysed by geranylgeranyl diphosphate synthase, type II: L6V35_05915.

Reaction sequence 5 (genes listed for only part of it)
1) L-Valine <=> 3-Methyl-2-oxobutanoic acid. L-Valine + 2-Oxoglutarate <=> 3-Methyl-2-oxobutanoic acid + L-Glutamate (R01214, EC 2.6.1.42). Catalysed by branched-chain amino acid aminotransferase: L6V35_02825.
2) 3-Methyl-2-oxobutanoic acid <=> 2-Dehydropantoate. Reaction R01226. No gene is listed for this step.
3) 2-Dehydropantoate <=> (R)-Pantoate. (R)-Pantoate + NADP+ <=> 2-Dehydropantoate + NADPH + H+ (R02472, EC 1.1.1.169). Catalysed by 2-dehydropantoate 2-reductase: L6V35_08880.
4) New starting compound: L-Aspartate <=> beta-Alanine. Reaction R00489. No gene is listed for this step.
5) (R)-Pantoate + beta-Alanine <=> Pantothenate. ATP + (R)-Pantoate + beta-Alanine <=> AMP + Diphosphate + Pantothenate (R02473, EC 6.3.2.1). Catalysed by pantoate--beta-alanine ligase: panC (L6V35_01905).

Reaction sequence 6 (genes listed for only part of it)
1) Chorismate <=> Prephenate (R01715, EC 5.4.99.5). Catalysed by chorismate mutase: L6V35_04040, L6V35_04045.
2) Prephenate <=> Phenylpyruvate. Prephenate <=> Phenylpyruvate + H2O + CO2 (R01373, EC 4.2.1.51). Catalysed by prephenate dehydratase: L6V35_04060.
3) Phenylpyruvate <=> L-Phenylalanine. Reaction R00694. No gene is listed for this step.

Further reactions
Pyruvate <=> (S)-2-Acetolactate. (S)-2-Acetolactate + CO2 <=> 2 Pyruvate (R00226, EC 2.2.1.6). Catalysed by acetolactate synthase I/II/III large subunit: ilvB (L6V35_09475); acetolactate synthase I/III small subunit: ilvN (L6V35_09470).
2-Oxobutanoate <=> (S)-2-Aceto-2-hydroxybutanoate. Pyruvate + 2-Oxobutanoate <=> (S)-2-Aceto-2-hydroxybutanoate + CO2 (R08648, EC 2.2.1.6). Catalysed by acetolactate synthase I/II/III large subunit: ilvB; acetolactate synthase I/III small subunit: ilvN.
(S)-3-Methyl-2-oxopentanoic acid <=> L-Isoleucine. L-Isoleucine + 2-Oxoglutarate <=> (S)-3-Methyl-2-oxopentanoic acid + L-Glutamate (R02199, EC 2.6.1.42). Catalysed by branched-chain amino acid aminotransferase: L6V35_02825.
N-(5'-Phospho-D-1'-ribulosylformimino)-5-amino-1-(5''-phospho-D-ribosyl)-4-imidazolecarboxamide <=> D-erythro-1-(Imidazol-4-yl)glycerol 3-phosphate. N-(5'-Phospho-D-1'-ribulosylformimino)-5-amino-1-(5''-phospho-D-ribosyl)-4-imidazolecarboxamide + L-Glutamine <=> D-erythro-1-(Imidazol-4-yl)glycerol 3-phosphate + 1-(5'-Phosphoribosyl)-5-amino-4-imidazolecarboxamide + L-Glutamate (R04558, EC 4.3.2.10). Catalysed by imidazole glycerol-phosphate synthase subunit HisF: hisF (L6V35_01450).
Hydroxymethylbilane <=> Uroporphyrinogen III. Hydroxymethylbilane <=> Uroporphyrinogen III + H2O (R03165, EC 4.2.1.75). Catalysed by uroporphyrinogen-III synthase: L6V35_02285.
2-Phosphoglycolate <=> Glycolate. 2-Phosphoglycolate + H2O <=> Glycolate + Orthophosphate (R01334, EC 3.1.3.18). Catalysed by phosphoglycolate phosphatase: L6V35_08590.
Glycine <=> L-Serine. 5,10-Methylenetetrahydrofolate + Glycine + H2O <=> Tetrahydrofolate + L-Serine (R00945, EC 2.1.2.1). Catalysed by glycine hydroxymethyltransferase: L6V35_01805.
Glycine <=> Ammonia. Glycine + Tetrahydrofolate + NAD+ <=> 5,10-Methylenetetrahydrofolate + Ammonia + CO2 + NADH + H+ (R01221, EC 1.4.1.27). Catalysed by dihydrolipoyl dehydrogenase: L6V35_04595.
6,7-Dimethyl-8-(D-ribityl)lumazine <=> Riboflavin. 2 6,7-Dimethyl-8-(D-ribityl)lumazine <=> Riboflavin + 5-Amino-6-(1-D-ribitylamino)uracil (R00066, EC 2.5.1.9). Catalysed by riboflavin synthase: L6V35_06970.
Riboflavin <=> FMN. ATP + Riboflavin <=> ADP + FMN (R00549, EC 2.7.1.26). Catalysed by riboflavin kinase / FMN adenylyltransferase: L6V35_08815.
FMN <=> FAD. ATP + FMN <=> Diphosphate + FAD (R00161, EC 2.7.7.2). Catalysed by riboflavin kinase / FMN adenylyltransferase: L6V35_08815.
1,4-Dihydroxy-2-naphthoate + all-trans-Polyprenyl diphosphate <=> Demethylmenaquinol. all-trans-Polyprenyl diphosphate + 1,4-Dihydroxy-2-naphthoate <=> Demethylmenaquinol + Diphosphate + CO2 (R10757, EC 2.5.1.74). Catalysed by 1,4-dihydroxy-2-naphthoate polyprenyltransferase: L6V35_01195, menA (L6V35_05080).
Demethylmenaquinol <=> Menaquinol. Demethylmenaquinol + S-Adenosyl-L-methionine <=> Menaquinol + S-Adenosyl-L-homocysteine (R09736, EC 2.1.1.163). Catalysed by demethylmenaquinone methyltransferase / 2-methoxy-6-polyprenyl-1,4-benzoquinol methylase: ubiE (L6V35_01945).
2-Methoxy-6-all-trans-polyprenyl-1,4-benzoquinol <=> 5-Methoxy-2-methyl-3-(all-trans-polyprenyl)benzene-1,4-diol. S-Adenosyl-L-methionine + 2-Methoxy-6-all-trans-polyprenyl-1,4-benzoquinol <=> S-Adenosyl-L-homocysteine + 5-Methoxy-2-methyl-3-(all-trans-polyprenyl)benzene-1,4-diol (R09737, EC 2.1.1.201). Catalysed by demethylmenaquinone methyltransferase / 2-methoxy-6-polyprenyl-1,4-benzoquinol methylase: ubiE.
D-Fructose 6-phosphate <=> D-Mannose 6-phosphate. D-Mannose 6-phosphate <=> D-Fructose 6-phosphate (R00772, EC 5.3.1.8). Catalysed by mannose-6-phosphate isomerase: L6V35_07290.
D-Mannose 1-phosphate <=> GDP-mannose. GTP + D-Mannose 1-phosphate <=> Diphosphate + GDP-mannose (R00885, EC 2.7.7.13). Catalysed by mannose-1-phosphate guanylyltransferase: L6V35_06005.
2-Phospho-4-(cytidine 5'-diphospho)-2-C-methyl-D-erythritol <=> 2-C-Methyl-D-erythritol 2,4-cyclodiphosphate. 2-Phospho-4-(cytidine 5'-diphospho)-2-C-methyl-D-erythritol <=> 2-C-Methyl-D-erythritol 2,4-cyclodiphosphate + CMP (R05637, EC 4.6.1.12). Catalysed by 2-C-methyl-D-erythritol 2,4-cyclodiphosphate synthase: ispF (L6V35_00410).
1-Hydroxy-2-methyl-2-butenyl 4-diphosphate <=> Isopentenyl diphosphate. 1-Hydroxy-2-methyl-2-butenyl 4-diphosphate + 2 Reduced ferredoxin + 2 H+ <=> Isopentenyl diphosphate + 2 Oxidized ferredoxin + H2O (R05884, EC 1.17.7.4). Catalysed by 4-hydroxy-3-methylbut-2-en-1-yl diphosphate reductase: L6V35_02195.
Indoleglycerol phosphate <=> Indole. Indoleglycerol phosphate <=> Indole + D-Glyceraldehyde 3-phosphate (R02340, EC 4.2.1.20). Catalysed by tryptophan synthase alpha chain: trpA; tryptophan synthase beta chain: trpB.
2-Dehydro-3-deoxy-D-arabino-heptonate 7-phosphate <=> 3-Dehydroquinate. 2-Dehydro-3-deoxy-D-arabino-heptonate 7-phosphate <=> 3-Dehydroquinate + Orthophosphate (R03083, EC 4.2.3.4). Catalysed by 3-dehydroquinate synthase: L6V35_02870.
3-Dehydroquinate <=> 3-Dehydroshikimate. 3-Dehydroquinate <=> 3-Dehydroshikimate + H2O (R03084, EC 4.2.1.10). Catalysed by 3-dehydroquinate dehydratase II: aroQ (L6V35_09935).
Shikimate <=> Shikimate 3-phosphate. ATP + Shikimate <=> ADP + Shikimate 3-phosphate (R02412, EC 2.7.1.71). Catalysed by shikimate kinase: L6V35_09130.
Shikimate 3-phosphate <=> 5-O-(1-Carboxyvinyl)-3-phosphoshikimate. Phosphoenolpyruvate + Shikimate 3-phosphate <=> Orthophosphate + 5-O-(1-Carboxyvinyl)-3-phosphoshikimate (R03460, EC 2.5.1.19). Catalysed by 3-phosphoshikimate 1-carboxyvinyltransferase: aroA (L6V35_02525).
Amylose <=> Starch (R02110, EC 2.4.1.18). Catalysed by 1,4-alpha-glucan branching enzyme: L6V35_00800.
L-Serine <=> O-Acetyl-L-serine. L-Serine + Acetyl-CoA <=> O-Acetyl-L-serine + CoA (R00586, EC 2.3.1.30). Catalysed by serine O-acetyltransferase: L6V35_06830.
D-Glucose 1-phosphate <=> dTDP-glucose. dTTP + D-Glucose 1-phosphate <=> Diphosphate + dTDP-glucose (R02328, EC 2.7.7.24). Catalysed by glucose-1-phosphate thymidylyltransferase: rfbA (L6V35_06105).
dTDP-4-dehydro-beta-L-rhamnose <=> dTDP-L-rhamnose. dTDP-L-rhamnose + NADP+ <=> dTDP-4-dehydro-beta-L-rhamnose + NADPH + H+ (R02777, EC 1.1.1.133). Catalysed by dTDP-4-dehydrorhamnose reductase: rfbD (L6V35_06115).
L-Arogenate <=> L-Phenylalanine. L-Arogenate <=> L-Phenylalanine + H2O + CO2 (R00691, EC 4.2.1.51). Catalysed by prephenate dehydratase: L6V35_04060.
Acetaldehyde <=> Acetate. Acetaldehyde + NAD+ + H2O <=> Acetate + NADH + H+ (R00710, EC 1.2.1.3). Catalysed by aldehyde dehydrogenase (NAD+): L6V35_09765, L6V35_09770.
Malonyl-CoA <=> Dodecanoyl-[acyl-carrier protein]. Malonyl-CoA + Acetyl-CoA <=> Dodecanoyl-[acyl-carrier protein] (R11671). Catalysed by 3-oxoacyl-[acyl-carrier protein] reductase: fabG (L6V35_01810).
Oxaloacetate <=> Phosphoenolpyruvate. ATP + Oxaloacetate <=> ADP + Phosphoenolpyruvate + CO2 (R00341, EC 4.1.1.49). Catalysed by phosphoenolpyruvate carboxykinase (ATP): pckA (L6V35_05320).
Glycerone phosphate <=> sn-Glycerol 1-phosphate. sn-Glycerol 1-phosphate + NAD+ <=> Glycerone phosphate + NADH + H+ (R05679, EC 1.1.1.261). Catalysed by glycerol-1-phosphate dehydrogenase [NAD(P)+]: L6V35_00625, L6V35_09655.
Glycerone phosphate <=> sn-Glycerol 1-phosphate. sn-Glycerol 1-phosphate + NADP+ <=> Glycerone phosphate + NADPH + H+ (R05680, EC 1.1.1.261). Catalysed by glycerol-1-phosphate dehydrogenase [NAD(P)+]: L6V35_00625, L6V35_09655.
Pyruvate <=> Acetyl-CoA. Pyruvate + CoA + NAD+ <=> Acetyl-CoA + CO2 + NADH + H+ (R00209, EC 1.2.1.104). Catalysed by dihydrolipoyl dehydrogenase: L6V35_04595.
Dimethylallyl diphosphate <=> tRNA containing 6-isopentenyladenosine. Dimethylallyl diphosphate + tRNA adenine <=> Diphosphate + tRNA containing 6-isopentenyladenosine (R01122, EC 2.5.1.75). Catalysed by tRNA dimethylallyltransferase: miaA (L6V35_08890).
Dimethylallyl diphosphate <=> 1-Hydroxy-2-methyl-2-butenyl 4-diphosphate. Dimethylallyl diphosphate + 2 Oxidized ferredoxin + H2O <=> 1-Hydroxy-2-methyl-2-butenyl 4-diphosphate + 2 Reduced ferredoxin + 2 H+ (R08210, EC 1.17.7.4). Catalysed by 4-hydroxy-3-methylbut-2-en-1-yl diphosphate reductase: L6V35_02195.
2-Oxoglutarate <=> Succinyl-CoA. 2 Reduced ferredoxin + Succinyl-CoA + CO2 + 2 H+ <=> 2 Oxidized ferredoxin + 2-Oxoglutarate + CoA (R01197, EC 1.2.7.3). Catalysed by 2-oxoglutarate ferredoxin oxidoreductase subunit delta: L6V35_08570.
2-Oxoglutarate <=> Succinyl-CoA. 2-Oxoglutarate + CoA + NAD+ <=> Succinyl-CoA + CO2 + NADH + H+ (R08549, EC 1.2.1.105). Catalysed by dihydrolipoyl dehydrogenase: L6V35_04595.
L-Glutamate <=> 2-Oxoglutarate. 2 L-Glutamate + NADP+ <=> L-Glutamine + 2-Oxoglutarate + NADPH + H+ (R00114, EC 1.4.1.13). Catalysed by glutamate synthase (NADPH) small chain: L6V35_08325.
3-Phospho-D-glycerate <=> 3-Phospho-D-glyceroyl phosphate. ATP + 3-Phospho-D-glycerate <=> ADP + 3-Phospho-D-glyceroyl phosphate (R01512, EC 2.7.2.3). Catalysed by phosphoglycerate kinase: L6V35_04235.
L-Serine <=> Pyruvate. L-Serine <=> Pyruvate + Ammonia (R00220, EC 4.3.1.17). Catalysed by L-serine dehydratase: L6V35_03395.
O-Phospho-L-serine <=> 3-Phosphonooxypyruvate. O-Phospho-L-serine + 2-Oxoglutarate <=> 3-Phosphonooxypyruvate + L-Glutamate (R04173, EC 2.6.1.52). Catalysed by phosphoserine aminotransferase: serC (L6V35_07120).
L-Cystathionine <=> L-Homocysteine. L-Cystathionine + H2O <=> L-Homocysteine + Ammonia + Pyruvate (R01286, EC 4.4.1.13). Catalysed by cysteine-S-conjugate beta-lyase: L6V35_01735.
2-Oxo-5-methylthiopentanoic acid <=> Homomethionine. 2-Oxo-5-methylthiopentanoic acid + L-Amino acid <=> Homomethionine + 2-Oxo acid (R08622, EC 2.6.1.-). Catalysed by branched-chain amino acid aminotransferase: L6V35_02825.
L-Proline <=> (S)-1-Pyrroline-5-carboxylate. L-Proline + NAD+ <=> (S)-1-Pyrroline-5-carboxylate + NADH + H+ (R01248, EC 1.5.1.2). Catalysed by pyrroline-5-carboxylate reductase: L6V35_04425.
L-Proline <=> (S)-1-Pyrroline-5-carboxylate. L-Proline + NADP+ <=> (S)-1-Pyrroline-5-carboxylate + NADPH + H+ (R01251, EC 1.5.1.2). Catalysed by pyrroline-5-carboxylate reductase: L6V35_04425.
Links D-Glyceraldehyde and D-Glycerate. D-Glyceraldehyde + NAD+ + H2O <=> D-Glycerate + NADH + H+ (R01752, EC 1.2.1.3). Catalysed by aldehyde dehydrogenase (NAD+): L6V35_09765, L6V35_09770.
CDP-diacylglycerol <=> Phosphatidylserine. CDP-diacylglycerol + L-Serine <=> CMP + Phosphatidylserine (R01800, EC 2.7.8.8). Catalysed by CDP-diacylglycerol---serine O-phosphatidyltransferase: L6V35_06000.
Phosphatidylserine <=> Phosphatidylethanolamine. Phosphatidylserine <=> Phosphatidylethanolamine + CO2 (R02055, EC 4.1.1.65). Catalysed by phosphatidylserine decarboxylase: L6V35_06910.
Phosphatidate <=> CDP-diacylglycerol. CTP + Phosphatidate <=> Diphosphate + CDP-diacylglycerol (R01799, EC 2.7.7.41). Catalysed by phosphatidate cytidylyltransferase: L6V35_06905.
Phosphatidate <=> 1-Acyl-sn-glycerol 3-phosphate. Phosphatidate + CoA <=> 1-Acyl-sn-glycerol 3-phosphate + Acyl-CoA (R02241, EC 2.3.1.51). Catalysed by 1-acyl-sn-glycerol-3-phosphate acyltransferase: L6V35_09115.
2-Polyprenyl-6-methoxy-1,4-benzoquinone <=> 2-Polyprenyl-3-methyl-6-methoxy-1,4-benzoquinone. 2-Polyprenyl-6-methoxy-1,4-benzoquinone + S-Adenosyl-L-methionine <=> 2-Polyprenyl-3-methyl-6-methoxy-1,4-benzoquinone + S-Adenosyl-L-homocysteine (R08774). Catalysed by demethylmenaquinone methyltransferase / 2-methoxy-6-polyprenyl-1,4-benzoquinol methylase: ubiE.
D-Fructose 1,6-bisphosphate <=> Glycerone phosphate + D-Glyceraldehyde 3-phosphate (R01068, EC 4.1.2.13). Catalysed by fructose-bisphosphate aldolase, class II: L6V35_07440.
D-Glyceraldehyde 3-phosphate <=> Glycerone phosphate (R01015, EC 5.3.1.1). Catalysed by triosephosphate isomerase (TIM): tpiA (L6V35_08680).
D-Glyceraldehyde 3-phosphate <=> 3-Phospho-D-glyceroyl phosphate. D-Glyceraldehyde 3-phosphate + Orthophosphate + NAD+ <=> 3-Phospho-D-glyceroyl phosphate + NADH + H+ (R01061, EC 1.2.1.12). Catalysed by glyceraldehyde 3-phosphate dehydrogenase (phosphorylating): gap (L6V35_03785).
D-Ribose 5-phosphate <=> D-Ribulose 5-phosphate (R01056, EC 5.3.1.6). Catalysed by ribose 5-phosphate isomerase B: rpiB (L6V35_08700).
2-Oxoadipate <=> Glutaryl-CoA. 2-Oxoadipate + CoA + NAD+ <=> Glutaryl-CoA + CO2 + NADH + H+ (R01933, EC 1.2.1.-). Catalysed by dihydrolipoyl dehydrogenase: L6V35_04595.
Indole <=> L-Tryptophan. L-Serine + Indole <=> L-Tryptophan + H2O (R00674, EC 4.2.1.20). Catalysed by tryptophan synthase alpha chain: trpA; tryptophan synthase beta chain: trpB.
L-Arginine <=> Agmatine. L-Arginine <=> Agmatine + CO2 (R00566, EC 4.1.1.19). Catalysed by arginine decarboxylase: L6V35_08995.
Prephenate <=> 3-(4-Hydroxyphenyl)pyruvate. Prephenate + NAD+ <=> 3-(4-Hydroxyphenyl)pyruvate + CO2 + NADH + H+ (R01728, EC 1.3.1.12). Catalysed by prephenate dehydrogenase: L6V35_04050.
Succinate <=> Fumarate. Quinone + Succinate <=> Hydroquinone + Fumarate (R02164, EC 1.3.5.1). Catalysed by succinate dehydrogenase cytochrome b subunit: L6V35_05105.
Xanthosine 5'-phosphate <=> Xanthosine. Xanthosine 5'-phosphate + H2O <=> Xanthosine + Orthophosphate (R02719, EC 3.1.3.5). Catalysed by 5'/3'-nucleotidase: surE (L6V35_00030).
N-Acetylornithine <=> L-Ornithine. N-Acetylornithine + H2O <=> Acetate + L-Ornithine (R00669, EC 3.5.1.16). Catalysed by acetylornithine deacetylase: L6V35_06510.
L-Leucine <=> 4-Methyl-2-oxopentanoate. L-Leucine + 2-Oxoglutarate <=> 4-Methyl-2-oxopentanoate + L-Glutamate (R01090, EC 2.6.1.42). Catalysed by branched-chain amino acid aminotransferase: L6V35_02825.
alpha-D-Glucose <=> beta-D-Glucose (R01602, EC 5.1.3.3). Catalysed by aldose 1-epimerase: L6V35_07330.
5'-Phosphoribosylglycinamide <=> 5'-Phosphoribosyl-N-formylglycinamide. 10-Formyltetrahydrofolate + 5'-Phosphoribosylglycinamide <=> Tetrahydrofolate + 5'-Phosphoribosyl-N-formylglycinamide (R04325, EC 2.1.2.2). Catalysed by phosphoribosylglycinamide formyltransferase 1: L6V35_03130.
1-(5'-Phosphoribosyl)-5-amino-4-(N-succinocarboxamide)-imidazole <=> 1-(5'-Phosphoribosyl)-5-amino-4-imidazolecarboxamide. 1-(5'-Phosphoribosyl)-5-amino-4-(N-succinocarboxamide)-imidazole <=> Fumarate + 1-(5'-Phosphoribosyl)-5-amino-4-imidazolecarboxamide (R04559, EC 4.3.2.2). Catalysed by adenylosuccinate lyase: purB (L6V35_06865).
2-Octaprenyl-6-methoxy-1,4-benzoquinone <=> 2-Octaprenyl-3-methyl-6-methoxy-1,4-benzoquinone. 2-Octaprenyl-6-methoxy-1,4-benzoquinone + S-Adenosyl-L-methionine <=> 2-Octaprenyl-3-methyl-6-methoxy-1,4-benzoquinone + S-Adenosyl-L-homocysteine (R04990). Catalysed by demethylmenaquinone methyltransferase / 2-methoxy-6-polyprenyl-1,4-benzoquinol methylase: ubiE.
Sucrose <=> D-Fructose. Sucrose + H2O <=> D-Fructose + D-Glucose (R00801, EC 3.2.1.20). Catalysed by alpha-glucosidase: L6V35_08540.
Enzyme N6-(dihydrolipoyl)lysine + NAD+ <=> Enzyme N6-(lipoyl)lysine + NADH + H+ (R07618, EC 1.8.1.4). Catalysed by dihydrolipoyl dehydrogenase: L6V35_04595.

Other genes on the map
plsX (L6V35_02950): phosphate acyltransferase PlsX [K03621; EC 2.3.1.274]

Name of this pathway: Biosynthesis of secondary metabolites - Alistipes putredinis
KEGG pathway aput01110
Class: Pathway map
